One subsystem of iHsaEC21_CLEAN_with_HMPV_VBOF (MSBIDynamics/HMPV-Host-VBOF), a genome-scale metabolic model of an organism or community that the file does not name: 8 reactions and 13 genes.
The model file names no subsystems; reactions are grouped by the subsystem or pathway that their identifiers have in BiGG, VMH, KEGG or MetaCyc, so a group may be only a fragment of its pathway.

1. 2.4.1.38-RXN
   an N-acetyl-beta-D-glucosaminyl-R + UDPgalactose <=> a type 2 histo-blood group antigen precursor disaccharide + H+ + UDP  (CCO-CYTOSOL)
   Genes: B4GALT1 or B4GALT3 or B4GALT2

2. 2.4.1.149-RXN
   a type 2 histo-blood group antigen precursor disaccharide + UDP-N-acetyl-D-glucosamine <=> an N-acetyl-beta-D-glucosaminyl-(1,3)-beta-D-galactosyl-(1,4)-N-acetyl-beta-D-glucosaminyl-R + H+ + UDP  (CCO-CYTOSOL)
   Genes: B3GNT2

3. RXN-15276, EC 2.4.1.38
   an N-acetyl-beta-D-glucosaminyl-(1,3)-beta-D-galactosyl-(1,4)-N-acetyl-beta-D-glucosaminyl-R + UDPgalactose <=> an i antigen + H+ + UDP  (CCO-CYTOSOL)
   Genes: B4GALT1

4. 2.4.1.150-RXN
   an i antigen + UDP-N-acetyl-D-glucosamine <=> a beta-D-Gal-(1->4)-beta-D-GlcNAc-(1->3)-[beta-D-GlcNAc-(1->6)]-beta-D-Gal-(1->4)-beta-D-GlcNAc-R + UDP + H+  (CCO-CYTOSOL)
   Genes: GCNT3 or GCNT2

5. RXN-15278, EC 2.4.1.38
   a beta-D-Gal-(1->4)-beta-D-GlcNAc-(1->3)-[beta-D-GlcNAc-(1->6)]-beta-D-Gal-(1->4)-beta-D-GlcNAc-R + UDPgalactose <=> an I antigen + H+ + UDP  (CCO-CYTOSOL)
   Genes: B4GALT1

6. 2.4.1.151-RXN, EC 2.4.1.87
   a type 2 histo-blood group antigen precursor disaccharide + UDPgalactose <=> an alpha-D-galactosyl-(1,3)-beta-D-galactosyl-(1,4)-N-acetyl-D-glucosaminyl-R + H+ + UDP  (CCO-CYTOSOL)
   Genes: GTA or CDK11A

7. 2.4.99.6-RXN
   a type 2 histo-blood group antigen precursor disaccharide + CMP-N-acetyl-beta-neuraminate <=> an N-acetyl-alpha-neuraminyl-(2->3)-beta-D-galactosyl-(1->4)-N-acetyl-beta-D-glucosaminyl-R + CMP + H+  (CCO-CYTOSOL)
   Genes: ST3GAL4 or ST8SIA2 or ST3GAL3

8. RXN-15271, EC 2.4.99.1
   a type 2 histo-blood group antigen precursor disaccharide + CMP-N-acetyl-beta-neuraminate <=> an N-acetyl-alpha-neuraminyl-(2->6)-beta-D-galactosyl-(1->4)-N-acetyl-beta-D-glucosaminyl-R + CMP + H+  (CCO-CYTOSOL)
   Genes: ST6GAL1 or ST6GAL2

Genes: B4GALT1, B3GNT2, GTA, CDK11A, B4GALT3, B4GALT2, GCNT3, GCNT2, ST3GAL4, ST8SIA2, ST3GAL3, ST6GAL1, ST6GAL2

Subsystem: terminal O-glycans residues modification (via type 2 precursor disaccharide)